One subsystem of L_lactis_NZ9000 (DriesClose/Validation-PaRMMoSaHN), a genome-scale metabolic model of an organism or community that the file does not name: 10 reactions and 5 genes.

reaction | equation | compartment | EC | gene rule | PMID
(2R,3S)-3-methylmalate:NAD+ oxidoreductase | NAD + D-erythro-3-Methylmalate → CO2 + NADH + 2-Oxobutyrate | cytosol | 1.1.1.85 | KDHFCO_06725 | -
L-Leucine:2-oxoglutarate aminotransferase | 2-Oxoglutarate + L-Leucine ⇌ L-Glutamate + 4MOP | cytosol | 2.6.1.42 | KDHFCO_06155 | -
L-Valine:2-oxoglutarate aminotransferase | 2-Oxoglutarate + L-Valine ⇌ L-Glutamate + 3-Methyl-2-oxobutanoate | cytosol | 2.6.1.42 | KDHFCO_06155 | -
L-Isoleucine:2-oxoglutarate aminotransferase | 2-Oxoglutarate + L-Isoleucine ⇌ L-Glutamate + 3MOP | cytosol | 2.6.1.42 | KDHFCO_06155 | -
acetyl-CoA:3-methyl-2-oxobutanoate C-acetyltransferase (thioester-hydrolysing, carboxymethyl-forming) | H2O + Acetyl-CoA + 3-Methyl-2-oxobutanoate → H+ + CoA + 2-Isopropylmalate | cytosol | 2.3.3.13, 4.1.3.12 | KDHFCO_06730 | -
2-Isopropylmalate hydro-lyase | 2-Isopropylmalate ⇌ H2O + 2-Isopropylmaleate | cytosol | 4.2.1.33 | KDHFCO_06705 and KDHFCO_06715 | -
3-Isopropylmalate hydro-lyase | 3-Isopropylmalate ⇌ H2O + 2-Isopropylmaleate | cytosol | 4.2.1.33 | KDHFCO_06705 and KDHFCO_06715 | -
3-isopropylmalate dehydratase | 2-Isopropylmalate ⇌ 3-Isopropylmalate | cytosol | 4.2.1.33 | KDHFCO_06705 and KDHFCO_06715 | -
3-Isopropylmalate:NAD+ oxidoreductase | NAD + 3-Isopropylmalate ⇌ H+ + NADH + 2-isopropyl-3-oxosuccinate | cytosol | 1.1.1.85 | KDHFCO_06725 | -
3-isopropylmalate dehydrogenase | NAD + 3-Isopropylmalate → CO2 + NADH + 4MOP | cytosol | 1.1.1.85 | KDHFCO_06725 | -

Subsystem: L-leucine biosynthesis